91892.16 (emmamglass/PATHGENN): Chloroalkane and chloroalkene degradation
Organism: Legionella pneumophila subsp. fraseri
7 reactions and 12 genes.
The model file names no subsystems; reactions are grouped by the subsystem or pathway that their identifiers have in BiGG, VMH, KEGG or MetaCyc, so a group may be only a fragment of its pathway.
Identifiers like cbol:CGC65_01890 are KEGG genes, often of other species, which seem to stand in for this genome's matching genes.

reaction | equation | compartment | EC | gene rule | PMID
Reduced Ferredoxin:Acetylene Oxidoreductase (Atp-Hydrolysing) | Ethyne + H2O + ATP + H+ + Reducedferredoxin <-> Ethylene + ADP + Phosphate + Oxidizedferredoxin | cytosol | 1.18.6.1 | cbol:CGC65_01890 or rva:Rvan_3556 or dsx:GD604_12490 | -
cis-1,3-Dichloropropene chlorohydrolase | cis-1,3-Dichloropropene + H2O <-> H+ + Cl- + cis-3-Chloro-2-propene-1-ol | cytosol | 3.8.1.5 | mii:BTJ40_09605 or dia:Dtpsy_1592 | -
1,2-Dichloroethane halidohydrolase | Dutch liquid + H2O <-> 2-Chloroethanol + H+ + Cl- | cytosol | 3.8.1.5 | mii:BTJ40_09605 or dia:Dtpsy_1592 | -
trans-1,3-Dichloropropene chlorohydrolase | trans-1,3-Dichloropropene + H2O <-> trans-3-Chloro-2-propene-1-ol + H+ + Cl- | cytosol | 3.8.1.5 | mii:BTJ40_09605 or dia:Dtpsy_1592 | -
cis-3-Chloro-2-propene-1-ol:NAD+ oxidoreductase | cis-3-Chloro-2-propene-1-ol + NAD <-> cis-3-Chloroallyl aldehyde + NADH + H+ | cytosol | 1.1.1.1 | lph:LPV_2819 or reh:H16_B1699 or paej:H70737_30070 or efq:DR75_2149 or ret:RHE_CH02884 | -
rxn06890 | H2O + cis-3-Chloroallyl aldehyde -> cis-3-Chloroacrylic acid + 3 H+ | cytosol | 1.2.1.3 | bxe:Bxe_A0172 or lpf:lpl1304 | -
Chloroacetaldehyde:NAD+ oxidoreductase | 2-Chloroethanal + H2O + NAD <-> Chloroacetic acid + NADH + 2 H+ | cytosol | 1.2.1.-, 1.2.1.3 | bxe:Bxe_A0172 or lpf:lpl1304 | -